# Biosynthesis of amino acids - Enterobacter cloacae ECNIH2
KEGG pathway ecle01230
Organism: Enterobacter cloacae ECNIH2 (Prokaryotes > Bacteria > Enterobacteria > Enterobacter)
Genes are placed on KEGG's reference pathway by orthology. The organism may not use every step.
Class: Pathway map

This map presents a modular architecture of the biosynthesis pathways of twenty amino acids, which may be viewed as consisting of the core part and its extensions. The core part is the KEGG module for conversion of three-carbon compounds from glyceraldehyde-3P to pyruvate, together with the pathways around serine and glycine. This KEGG module is the most conserved one in the KEGG MODULE database and is found in almost all the completely sequenced genomes. The extensions are the pathways containing the reaction modules RM001, RM033, RM032, and RM002 for biosynthesis of branched-chain amino acids (left) and basic amino acids (bottom), and the pathways for biosynthesis of histidine and aromatic amino acids (top right). It is interesting to note that the so-called essential amino acids that cannot be synthesized in human and other organisms generally appear in these extensions. Furthermore, the bottom extension of basic amino acids appears to be most divergent containing multiple pathways for lysine biosynthesis and multiple gene sets for arginine biosynthesis.

Valine/isoleucine biosynthesis, pyruvate => valine / 2-oxobutanoate => isoleucine (module M00019, complete in this genome)
(1) Pyruvate => (S)-2-Acetolactate. (S)-2-Acetolactate + CO2 <=> 2 Pyruvate (R00226, EC 2.2.1.6). Catalysed by acetolactate synthase I/II/III large subunit: ECNIH2_00635, ECNIH2_04525, ECNIH2_06525, ECNIH2_18955, ECNIH2_22775; acetolactate synthase I/III small subunit: ECNIH2_00640, ilvH (ECNIH2_04530); acetolactate synthase II small subunit: ilvM (ECNIH2_22770).
(2) (S)-2-Acetolactate <=> 3-Hydroxy-3-methyl-2-oxobutanoic acid (R05071, EC 1.1.1.86). Catalysed by ketol-acid reductoisomerase: ECNIH2_22745.
(3) 3-Hydroxy-3-methyl-2-oxobutanoic acid => (R)-2,3-Dihydroxy-3-methylbutanoate. (R)-2,3-Dihydroxy-3-methylbutanoate + NADP+ <=> 3-Hydroxy-3-methyl-2-oxobutanoic acid + NADPH + H+ (R04440, EC 1.1.1.86). Catalysed by ketol-acid reductoisomerase: ECNIH2_22745.
- Alternative to steps 2-3: (S)-2-Acetolactate => (R)-2,3-Dihydroxy-3-methylbutanoate. (R)-2,3-Dihydroxy-3-methylbutanoate + NADP+ <=> (S)-2-Acetolactate + NADPH + H+ (R04439, EC 1.1.1.86). Catalysed by ketol-acid reductoisomerase: ECNIH2_22745.
(4) (R)-2,3-Dihydroxy-3-methylbutanoate => 3-Methyl-2-oxobutanoic acid. (R)-2,3-Dihydroxy-3-methylbutanoate <=> 3-Methyl-2-oxobutanoic acid + H2O (R04441, EC 4.2.1.9). Catalysed by dihydroxy-acid dehydratase: ECNIH2_22760.
(5) 3-Methyl-2-oxobutanoic acid <=> L-Valine. L-Valine + 2-Oxoglutarate <=> 3-Methyl-2-oxobutanoic acid + L-Glutamate (R01214, EC 2.6.1.42). Catalysed by branched-chain amino acid aminotransferase: ECNIH2_22765.
(6) New starting compound: 2-Oxobutanoate => (S)-2-Aceto-2-hydroxybutanoate. Pyruvate + 2-Oxobutanoate <=> (S)-2-Aceto-2-hydroxybutanoate + CO2 (R08648, EC 2.2.1.6). Catalysed by acetolactate synthase I/II/III large subunit: ECNIH2_00635, ECNIH2_04525, ECNIH2_06525, ECNIH2_18955, ECNIH2_22775; acetolactate synthase I/III small subunit: ECNIH2_00640, ilvH; acetolactate synthase II small subunit: ilvM.
(7) (S)-2-Aceto-2-hydroxybutanoate <=> (R)-3-Hydroxy-3-methyl-2-oxopentanoate (R05069, EC 1.1.1.86). Catalysed by ketol-acid reductoisomerase: ECNIH2_22745.
(8) (R)-3-Hydroxy-3-methyl-2-oxopentanoate => (R)-2,3-Dihydroxy-3-methylpentanoate. (R)-2,3-Dihydroxy-3-methylpentanoate + NADP+ <=> (R)-3-Hydroxy-3-methyl-2-oxopentanoate + NADPH + H+ (R05068, EC 1.1.1.86). Catalysed by ketol-acid reductoisomerase: ECNIH2_22745.
(9) (R)-2,3-Dihydroxy-3-methylpentanoate => (S)-3-Methyl-2-oxopentanoic acid. (R)-2,3-Dihydroxy-3-methylpentanoate <=> (S)-3-Methyl-2-oxopentanoic acid + H2O (R05070, EC 4.2.1.9). Catalysed by dihydroxy-acid dehydratase: ECNIH2_22760.
(10) (S)-3-Methyl-2-oxopentanoic acid <=> L-Isoleucine. L-Isoleucine + 2-Oxoglutarate <=> (S)-3-Methyl-2-oxopentanoic acid + L-Glutamate (R02199, EC 2.6.1.42). Catalysed by branched-chain amino acid aminotransferase: ECNIH2_22765.

Lysine biosynthesis, succinyl-DAP pathway, aspartate => lysine (module M00016, complete in this genome)
(1) L-Aspartate => 4-Phospho-L-aspartate. ATP + L-Aspartate <=> ADP + 4-Phospho-L-aspartate (R00480, EC 2.7.2.4). Catalysed by aspartate kinase: ECNIH2_02050; bifunctional aspartokinase / homoserine dehydrogenase 1: thrA (ECNIH2_04210); bifunctional aspartokinase / homoserine dehydrogenase 2: metL (ECNIH2_22910).
(2) 4-Phospho-L-aspartate => L-Aspartate 4-semialdehyde. L-Aspartate 4-semialdehyde + Orthophosphate + NADP+ <=> 4-Phospho-L-aspartate + NADPH + H+ (R02291, EC 1.2.1.11). Catalysed by aspartate-semialdehyde dehydrogenase: ECNIH2_21835.
(3) L-Aspartate 4-semialdehyde => (2S,4S)-4-Hydroxy-2,3,4,5-tetrahydrodipicolinate. L-Aspartate 4-semialdehyde + Pyruvate <=> (2S,4S)-4-Hydroxy-2,3,4,5-tetrahydrodipicolinate + H2O (R10147, EC 4.3.3.7). Catalysed by 4-hydroxy-tetrahydrodipicolinate synthase: ECNIH2_16650.
(4) (2S,4S)-4-Hydroxy-2,3,4,5-tetrahydrodipicolinate => 2,3,4,5-Tetrahydrodipicolinate. 2,3,4,5-Tetrahydrodipicolinate + NAD+ + H2O <=> (2S,4S)-4-Hydroxy-2,3,4,5-tetrahydrodipicolinate + NADH + H+ (R04198, EC 1.17.1.8). Catalysed by 4-hydroxy-tetrahydrodipicolinate reductase: ECNIH2_04350. Alternatively: 2,3,4,5-Tetrahydrodipicolinate + NADP+ + H2O <=> (2S,4S)-4-Hydroxy-2,3,4,5-tetrahydrodipicolinate + NADPH + H+ (R04199, EC 1.17.1.8). Catalysed by 4-hydroxy-tetrahydrodipicolinate reductase: ECNIH2_04350.
(5) 2,3,4,5-Tetrahydrodipicolinate => N-Succinyl-2-L-amino-6-oxoheptanedioate. Succinyl-CoA + 2,3,4,5-Tetrahydrodipicolinate + H2O <=> CoA + N-Succinyl-2-L-amino-6-oxoheptanedioate (R04365, EC 2.3.1.117). Catalysed by 2,3,4,5-tetrahydropyridine-2,6-dicarboxylate N-succinyltransferase: dapD (ECNIH2_04980).
(6) N-Succinyl-2-L-amino-6-oxoheptanedioate => N-Succinyl-LL-2,6-diaminoheptanedioate. N-Succinyl-LL-2,6-diaminoheptanedioate + 2-Oxoglutarate <=> N-Succinyl-2-L-amino-6-oxoheptanedioate + L-Glutamate (R04475, EC 2.6.1.17). Catalysed by acetylornithine/N-succinyldiaminopimelate aminotransferase: argD (ECNIH2_21575).
(7) N-Succinyl-LL-2,6-diaminoheptanedioate => LL-2,6-Diaminoheptanedioate. N-Succinyl-LL-2,6-diaminoheptanedioate + H2O <=> Succinate + LL-2,6-Diaminoheptanedioate (R02734, EC 3.5.1.18). Catalysed by succinyl-diaminopimelate desuccinylase: ECNIH2_16615.
(8) LL-2,6-Diaminoheptanedioate <=> meso-2,6-Diaminoheptanedioate (R02735, EC 5.1.1.7). Catalysed by diaminopimelate epimerase: dapF (ECNIH2_01555).
(9) meso-2,6-Diaminoheptanedioate => L-Lysine. meso-2,6-Diaminoheptanedioate <=> L-Lysine + CO2 (R00451, EC 4.1.1.20). Catalysed by diaminopimelate decarboxylase: ECNIH2_18535.

Methionine biosynthesis, aspartate => homoserine => methionine (module M00017, complete in this genome)
(1) L-Aspartate => 4-Phospho-L-aspartate. Reaction R00480 (ECNIH2_02050, thrA, metL), as in step 1 of module M00016.
(2) 4-Phospho-L-aspartate => L-Aspartate 4-semialdehyde. Reaction R02291 (ECNIH2_21835), as in step 2 of module M00016.
(3) L-Aspartate 4-semialdehyde => L-Homoserine. L-Homoserine + NAD+ <=> L-Aspartate 4-semialdehyde + NADH + H+ (R01773, EC 1.1.1.3). Catalysed by bifunctional aspartokinase / homoserine dehydrogenase 1: thrA; bifunctional aspartokinase / homoserine dehydrogenase 2: metL. Alternatively: L-Homoserine + NADP+ <=> L-Aspartate 4-semialdehyde + NADPH + H+ (R01775, EC 1.1.1.3). Catalysed by bifunctional aspartokinase / homoserine dehydrogenase 1: thrA; bifunctional aspartokinase / homoserine dehydrogenase 2: metL.
(4) L-Homoserine => O-Succinyl-L-homoserine. Succinyl-CoA + L-Homoserine <=> CoA + O-Succinyl-L-homoserine (R01777, EC 2.3.1.46). Catalysed by homoserine O-succinyltransferase/O-acetyltransferase: ECNIH2_01990.
(5) O-Succinyl-L-homoserine => L-Cystathionine. O-Succinyl-L-homoserine + L-Cysteine <=> L-Cystathionine + Succinate (R03260, EC 2.5.1.48). Catalysed by cystathionine gamma-synthase: ECNIH2_22915.
(6) From the product of step 3: L-Homoserine => O-Phospho-L-homoserine. ATP + L-Homoserine <=> ADP + O-Phospho-L-homoserine (R01771, EC 2.7.1.39). Catalysed by homoserine kinase: ECNIH2_04215.
(7) O-Phospho-L-homoserine => L-Cystathionine. Reaction R13363. No gene is listed for this step.
(8) L-Cystathionine => L-Homocysteine. L-Cystathionine + H2O <=> L-Homocysteine + Ammonia + Pyruvate (R01286, EC 4.4.1.13). Catalysed by cysteine-S-conjugate beta-lyase: ECNIH2_19425; cysteine-S-conjugate beta-lyase: ECNIH2_10345, ECNIH2_20515.
(9) L-Homocysteine => L-Methionine. 5-Methyltetrahydrofolate + L-Homocysteine <=> Tetrahydrofolate + L-Methionine (R00946, EC 2.1.1.13). Catalysed by 5-methyltetrahydrofolate--homocysteine methyltransferase: metH (ECNIH2_02015). Alternatively: 5-Methyltetrahydropteroyltri-L-glutamate + L-Homocysteine <=> Tetrahydropteroyltri-L-glutamate + L-Methionine (R04405, EC 2.1.1.14). Catalysed by 5-methyltetrahydropteroyltriglutamate--homocysteine methyltransferase: ECNIH2_01635, ECNIH2_11050.

Histidine biosynthesis, PRPP => histidine (module M00026, complete in this genome)
(1) 5-Phospho-alpha-D-ribose 1-diphosphate => 1-(5-Phospho-D-ribosyl)-ATP. 1-(5-Phospho-D-ribosyl)-ATP + Diphosphate <=> ATP + 5-Phospho-alpha-D-ribose 1-diphosphate (R01071, EC 2.4.2.17). Catalysed by ATP phosphoribosyltransferase: hisG (ECNIH2_14985).
(2) 1-(5-Phospho-D-ribosyl)-ATP => Phosphoribosyl-AMP. 1-(5-Phospho-D-ribosyl)-ATP + H2O <=> Phosphoribosyl-AMP + Diphosphate (R04035, EC 3.6.1.31). Catalysed by phosphoribosyl-AMP cyclohydrolase / phosphoribosyl-ATP pyrophosphohydrolase: ECNIH2_15020.
(3) Phosphoribosyl-AMP => 5-(5-Phospho-D-ribosylaminoformimino)-1-(5-phosphoribosyl)-imidazole-4-carboxamide. Phosphoribosyl-AMP + H2O <=> 5-(5-Phospho-D-ribosylaminoformimino)-1-(5-phosphoribosyl)-imidazole-4-carboxamide (R04037, EC 3.5.4.19). Catalysed by phosphoribosyl-AMP cyclohydrolase / phosphoribosyl-ATP pyrophosphohydrolase: ECNIH2_15020.
(4) 5-(5-Phospho-D-ribosylaminoformimino)-1-(5-phosphoribosyl)-imidazole-4-carboxamide <=> N-(5'-Phospho-D-1'-ribulosylformimino)-5-amino-1-(5''-phospho-D-ribosyl)-4-imidazolecarboxamide (R04640, EC 5.3.1.16). Catalysed by phosphoribosylformimino-5-aminoimidazole carboxamide ribotide isomerase: ECNIH2_15010.
(5) N-(5'-Phospho-D-1'-ribulosylformimino)-5-amino-1-(5''-phospho-D-ribosyl)-4-imidazolecarboxamide => D-erythro-1-(Imidazol-4-yl)glycerol 3-phosphate. N-(5'-Phospho-D-1'-ribulosylformimino)-5-amino-1-(5''-phospho-D-ribosyl)-4-imidazolecarboxamide + L-Glutamine <=> D-erythro-1-(Imidazol-4-yl)glycerol 3-phosphate + 1-(5'-Phosphoribosyl)-5-amino-4-imidazolecarboxamide + L-Glutamate (R04558, EC 4.3.2.10). Catalysed by imidazole glycerol-phosphate synthase subunit HisF: ECNIH2_15015; imidazole glycerol-phosphate synthase subunit HisH: hisH (ECNIH2_15005).
(6) D-erythro-1-(Imidazol-4-yl)glycerol 3-phosphate => 3-(Imidazol-4-yl)-2-oxopropyl phosphate. D-erythro-1-(Imidazol-4-yl)glycerol 3-phosphate <=> 3-(Imidazol-4-yl)-2-oxopropyl phosphate + H2O (R03457, EC 4.2.1.19). Catalysed by imidazoleglycerol-phosphate dehydratase / histidinol-phosphatase: ECNIH2_15000.
(7) 3-(Imidazol-4-yl)-2-oxopropyl phosphate => L-Histidinol phosphate. L-Histidinol phosphate + 2-Oxoglutarate <=> 3-(Imidazol-4-yl)-2-oxopropyl phosphate + L-Glutamate (R03243, EC 2.6.1.9). Catalysed by histidinol-phosphate aminotransferase: ECNIH2_14995.
(8) L-Histidinol phosphate => L-Histidinol. L-Histidinol phosphate + H2O <=> L-Histidinol + Orthophosphate (R03013, EC 3.1.3.15). Catalysed by imidazoleglycerol-phosphate dehydratase / histidinol-phosphatase: ECNIH2_15000.
(9) L-Histidinol => L-Histidinal. L-Histidinol + NAD+ <=> L-Histidinal + NADH + H+ (R03012, EC 1.1.1.23). Catalysed by histidinol dehydrogenase: hisD (ECNIH2_14990).
(10) L-Histidinal => L-Histidine. L-Histidinal + H2O + NAD+ <=> L-Histidine + NADH + H+ (R01163, EC 1.1.1.23). Catalysed by histidinol dehydrogenase: hisD.

Shikimate pathway, phosphoenolpyruvate + erythrose-4P => chorismate (module M00022, complete in this genome)
(1) Phosphoenolpyruvate + D-Erythrose 4-phosphate => 2-Dehydro-3-deoxy-D-arabino-heptonate 7-phosphate. Phosphoenolpyruvate + D-Erythrose 4-phosphate + H2O <=> 2-Dehydro-3-deoxy-D-arabino-heptonate 7-phosphate + Orthophosphate (R01826, EC 2.5.1.54). Catalysed by 3-deoxy-7-phosphoheptulonate synthase: ECNIH2_07440, ECNIH2_09865, ECNIH2_17410.
(2) 2-Dehydro-3-deoxy-D-arabino-heptonate 7-phosphate => 3-Dehydroquinate. 2-Dehydro-3-deoxy-D-arabino-heptonate 7-phosphate <=> 3-Dehydroquinate + Orthophosphate (R03083, EC 4.2.3.4). Catalysed by 3-dehydroquinate synthase: aroB (ECNIH2_21645).
(3) 3-Dehydroquinate => 3-Dehydroshikimate. 3-Dehydroquinate <=> 3-Dehydroshikimate + H2O (R03084, EC 4.2.1.10). Catalysed by 3-dehydroquinate dehydratase II: ECNIH2_21090.
(4) 3-Dehydroshikimate => Shikimate. Shikimate + NADP+ <=> 3-Dehydroshikimate + NADPH + H+ (R02413, EC 1.1.1.25). Catalysed by shikimate dehydrogenase: ECNIH2_21205.
(5) Shikimate => Shikimate 3-phosphate. ATP + Shikimate <=> ADP + Shikimate 3-phosphate (R02412, EC 2.7.1.71). Catalysed by shikimate kinase: ECNIH2_05600, aroK (ECNIH2_21650).
(6) Shikimate 3-phosphate => 5-O-(1-Carboxyvinyl)-3-phosphoshikimate. Phosphoenolpyruvate + Shikimate 3-phosphate <=> Orthophosphate + 5-O-(1-Carboxyvinyl)-3-phosphoshikimate (R03460, EC 2.5.1.19). Catalysed by 3-phosphoshikimate 1-carboxyvinyltransferase: ECNIH2_08415.
(7) 5-O-(1-Carboxyvinyl)-3-phosphoshikimate => Chorismate. 5-O-(1-Carboxyvinyl)-3-phosphoshikimate <=> Chorismate + Orthophosphate (R01714, EC 4.2.3.5). Catalysed by chorismate synthase: ECNIH2_16245.

Tryptophan biosynthesis, chorismate => tryptophan (module M00023, complete in this genome)
(1) Chorismate => Anthranilate. Chorismate + Ammonia <=> Anthranilate + Pyruvate + H2O (R00985, EC 4.1.3.27). Catalysed by anthranilate synthase component I: ECNIH2_12595; anthranilate synthase/phosphoribosyltransferase: ECNIH2_12600. Alternatively: Chorismate + L-Glutamine <=> Anthranilate + Pyruvate + L-Glutamate (R00986, EC 4.1.3.27). Catalysed by anthranilate synthase component I: ECNIH2_12595; anthranilate synthase/phosphoribosyltransferase: ECNIH2_12600.
(2) Anthranilate => N-(5-Phospho-D-ribosyl)anthranilate. N-(5-Phospho-D-ribosyl)anthranilate + Diphosphate <=> Anthranilate + 5-Phospho-alpha-D-ribose 1-diphosphate (R01073, EC 2.4.2.18). Catalysed by anthranilate synthase/phosphoribosyltransferase: ECNIH2_12600.
(3) N-(5-Phospho-D-ribosyl)anthranilate <=> 1-(2-Carboxyphenylamino)-1-deoxy-D-ribulose 5-phosphate (R03509, EC 5.3.1.24). Catalysed by indole-3-glycerol phosphate synthase / phosphoribosylanthranilate isomerase: ECNIH2_12605.
(4) 1-(2-Carboxyphenylamino)-1-deoxy-D-ribulose 5-phosphate => Indoleglycerol phosphate. 1-(2-Carboxyphenylamino)-1-deoxy-D-ribulose 5-phosphate <=> Indoleglycerol phosphate + CO2 + H2O (R03508, EC 4.1.1.48). Catalysed by indole-3-glycerol phosphate synthase / phosphoribosylanthranilate isomerase: ECNIH2_12605.
(5) Indoleglycerol phosphate => L-Tryptophan. L-Serine + Indoleglycerol phosphate <=> L-Tryptophan + D-Glyceraldehyde 3-phosphate + H2O (R02722, EC 4.2.1.20). Catalysed by tryptophan synthase alpha chain: ECNIH2_12615; tryptophan synthase beta chain: ECNIH2_12610.

Glycolysis, core module involving three-carbon compounds (module M00002, complete in this genome)
(1) Glycerone phosphate <=> D-Glyceraldehyde 3-phosphate. D-Glyceraldehyde 3-phosphate <=> Glycerone phosphate (R01015, EC 5.3.1.1). Catalysed by triosephosphate isomerase (TIM): ECNIH2_23010.
(2) D-Glyceraldehyde 3-phosphate <=> 3-Phospho-D-glyceroyl phosphate. D-Glyceraldehyde 3-phosphate + Orthophosphate + NAD+ <=> 3-Phospho-D-glyceroyl phosphate + NADH + H+ (R01061, EC 1.2.1.12). Catalysed by glyceraldehyde 3-phosphate dehydrogenase (phosphorylating): ECNIH2_09520, ECNIH2_13100.
(3) 3-Phospho-D-glyceroyl phosphate <=> 3-Phospho-D-glycerate. ATP + 3-Phospho-D-glycerate <=> ADP + 3-Phospho-D-glyceroyl phosphate (R01512, EC 2.7.2.3). Catalysed by phosphoglycerate kinase: ECNIH2_18930.
(4) 3-Phospho-D-glycerate <=> 2-Phospho-D-glycerate. 2-Phospho-D-glycerate <=> 3-Phospho-D-glycerate (R01518, EC 5.4.2.11, 5.4.2.12). Catalysed by 2,3-bisphosphoglycerate-dependent phosphoglycerate mutase: gpmA (ECNIH2_07445); 2,3-bisphosphoglycerate-independent phosphoglycerate mutase: ECNIH2_01385; 2,3-bisphosphoglycerate-dependent phosphoglycerate mutase: ECNIH2_04185.
(5) 2-Phospho-D-glycerate <=> Phosphoenolpyruvate. 2-Phospho-D-glycerate <=> Phosphoenolpyruvate + H2O (R00658, EC 4.2.1.11). Catalysed by enolase 1/2/3: eno (ECNIH2_18255).
(6) Phosphoenolpyruvate => Pyruvate. ATP + Pyruvate <=> ADP + Phosphoenolpyruvate (R00200, EC 2.7.1.40). Catalysed by pyruvate kinase: ECNIH2_10020, ECNIH2_13445.

Ornithine biosynthesis, glutamate => ornithine (module M00028, complete in this genome)
(1) L-Glutamate => N-Acetyl-L-glutamate. Acetyl-CoA + L-Glutamate <=> CoA + N-Acetyl-L-glutamate (R00259, EC 2.3.1.1). Catalysed by amino-acid N-acetyltransferase: ECNIH2_18410.
(2) N-Acetyl-L-glutamate => N-Acetyl-L-glutamate 5-phosphate. ATP + N-Acetyl-L-glutamate <=> ADP + N-Acetyl-L-glutamate 5-phosphate (R02649, EC 2.7.2.8). Catalysed by acetylglutamate kinase: ECNIH2_22870.
(3) N-Acetyl-L-glutamate 5-phosphate => N-Acetyl-L-glutamate 5-semialdehyde. N-Acetyl-L-glutamate 5-semialdehyde + Orthophosphate + NADP+ <=> N-Acetyl-L-glutamate 5-phosphate + NADPH + H+ (R03443, EC 1.2.1.38). Catalysed by N-acetyl-gamma-glutamyl-phosphate reductase: ECNIH2_22875.
(4) N-Acetyl-L-glutamate 5-semialdehyde => N-Acetylornithine. N-Acetylornithine + 2-Oxoglutarate <=> N-Acetyl-L-glutamate 5-semialdehyde + L-Glutamate (R02283, EC 2.6.1.11). Catalysed by acetylornithine/N-succinyldiaminopimelate aminotransferase: argD.
(5) N-Acetylornithine => L-Ornithine. N-Acetylornithine + H2O <=> Acetate + L-Ornithine (R00669, EC 3.5.1.16). Catalysed by acetylornithine deacetylase: ECNIH2_22880.

Pentose phosphate pathway, non-oxidative phase, fructose-6P => ribose-5P (module M00007, complete in this genome)
(1) D-Fructose 6-phosphate + D-Glyceraldehyde 3-phosphate <=> D-Erythrose 4-phosphate + D-Xylulose 5-phosphate (R01067, EC 2.2.1.1). Catalysed by transketolase: ECNIH2_16065, ECNIH2_16070, ECNIH2_16540, ECNIH2_18940.
(2) D-Erythrose 4-phosphate + D-Fructose 6-phosphate <=> Sedoheptulose 7-phosphate + D-Glyceraldehyde 3-phosphate. Sedoheptulose 7-phosphate + D-Glyceraldehyde 3-phosphate <=> D-Erythrose 4-phosphate + D-Fructose 6-phosphate (R08575, EC 2.2.1.2). Catalysed by transaldolase: ECNIH2_04240, ECNIH2_16535.
(3) Sedoheptulose 7-phosphate + D-Glyceraldehyde 3-phosphate <=> D-Ribose 5-phosphate + D-Xylulose 5-phosphate (R01641, EC 2.2.1.1). Catalysed by transketolase: ECNIH2_16065, ECNIH2_16070, ECNIH2_16540, ECNIH2_18940.
(4) D-Xylulose 5-phosphate <=> D-Ribulose 5-phosphate. D-Ribulose 5-phosphate <=> D-Xylulose 5-phosphate (R01529, EC 5.1.3.1). Catalysed by ribulose-phosphate 3-epimerase: ECNIH2_21630.
(5) D-Ribulose 5-phosphate <=> D-Ribose 5-phosphate. D-Ribose 5-phosphate <=> D-Ribulose 5-phosphate (R01056, EC 5.3.1.6). Catalysed by ribose 5-phosphate isomerase A: ECNIH2_18895; ribose 5-phosphate isomerase B: ECNIH2_02685.

Serine biosynthesis, glycerate-3P => serine (module M00020, complete in this genome)
(1) 3-Phospho-D-glycerate <=> 3-Phosphonooxypyruvate. 3-Phospho-D-glycerate + NAD+ <=> 3-Phosphonooxypyruvate + NADH + H+ (R01513, EC 1.1.1.95). Catalysed by D-3-phosphoglycerate dehydrogenase / 2-oxoglutarate reductase: ECNIH2_18890.
(2) 3-Phosphonooxypyruvate <=> O-Phospho-L-serine. O-Phospho-L-serine + 2-Oxoglutarate <=> 3-Phosphonooxypyruvate + L-Glutamate (R04173, EC 2.6.1.52). Catalysed by phosphoserine aminotransferase: ECNIH2_08410.
(3) O-Phospho-L-serine => L-Serine. O-Phospho-L-serine + H2O <=> L-Serine + Orthophosphate (R00582, EC 3.1.3.3). Catalysed by phosphoserine phosphatase: serB (ECNIH2_04140).

Phenylalanine biosynthesis, chorismate => phenylpyruvate => phenylalanine (module M00024, complete in this genome)
(1) Chorismate <=> Prephenate (R01715, EC 5.4.99.5). Catalysed by chorismate mutase / prephenate dehydratase: pheA (ECNIH2_17395); chorismate mutase / prephenate dehydrogenase: tyrA (ECNIH2_17405).
(2) Prephenate => Phenylpyruvate. Prephenate <=> Phenylpyruvate + H2O + CO2 (R01373, EC 4.2.1.51). Catalysed by chorismate mutase / prephenate dehydratase: pheA.
(3) Phenylpyruvate => L-Phenylalanine. L-Phenylalanine + 2-Oxoglutarate <=> Phenylpyruvate + L-Glutamate (R00694, EC 2.6.1.1, 2.6.1.57, 2.6.1.9). Catalysed by aspartate aminotransferase: ECNIH2_08510; histidinol-phosphate aminotransferase: ECNIH2_14995; aromatic-amino-acid transaminase: ECNIH2_02490.

Tyrosine biosynthesis, chorismate => HPP => tyrosine (module M00025, complete in this genome)
(1) Chorismate => Prephenate. Reaction R01715 (pheA, tyrA), as in step 1 of module M00024.
(2) Prephenate => 3-(4-Hydroxyphenyl)pyruvate. Prephenate + NAD+ <=> 3-(4-Hydroxyphenyl)pyruvate + CO2 + NADH + H+ (R01728, EC 1.3.1.12). Catalysed by chorismate mutase / prephenate dehydrogenase: tyrA.
(3) 3-(4-Hydroxyphenyl)pyruvate => L-Tyrosine. L-Tyrosine + 2-Oxoglutarate <=> 3-(4-Hydroxyphenyl)pyruvate + L-Glutamate (R00734, EC 2.6.1.1, 2.6.1.57, 2.6.1.9). Catalysed by aspartate aminotransferase: ECNIH2_08510; histidinol-phosphate aminotransferase: ECNIH2_14995; aromatic-amino-acid transaminase: ECNIH2_02490.

Citrate cycle, first carbon oxidation, oxaloacetate => 2-oxoglutarate (module M00010, complete in this genome)
(1) Oxaloacetate + Acetyl-CoA => Citrate. Citrate + CoA <=> Acetyl-CoA + H2O + Oxaloacetate (R00351, EC 2.3.3.1). Catalysed by citrate synthase: gltA (ECNIH2_07280).
(2) Citrate => Isocitrate. Citrate <=> cis-Aconitate + H2O (R01325, EC 4.2.1.3). Catalysed by aconitate hydratase: ECNIH2_12455; aconitate hydratase 2 / 2-methylisocitrate dehydratase: ECNIH2_04735. Then: Isocitrate <=> cis-Aconitate + H2O (R01900, EC 4.2.1.3). Catalysed by aconitate hydratase: ECNIH2_12455; aconitate hydratase 2 / 2-methylisocitrate dehydratase: ECNIH2_04735. Alternatively: Citrate <=> Isocitrate (R01324, EC 4.2.1.3). Catalysed by aconitate hydratase: ECNIH2_12455; aconitate hydratase 2 / 2-methylisocitrate dehydratase: ECNIH2_04735.
(3) Isocitrate => 2-Oxoglutarate. Isocitrate + NADP+ <=> Oxalosuccinate + NADPH + H+ (R01899, EC 1.1.1.42). Catalysed by isocitrate dehydrogenase: ECNIH2_09415. Then: Oxalosuccinate <=> 2-Oxoglutarate + CO2 (R00268, EC 1.1.1.42). Catalysed by isocitrate dehydrogenase: ECNIH2_09415. Alternatively: Isocitrate + NADP+ <=> 2-Oxoglutarate + CO2 + NADPH + H+ (R00267, EC 1.1.1.42). Catalysed by isocitrate dehydrogenase: ECNIH2_09415.

Proline biosynthesis, glutamate => proline (module M00015, complete in this genome)
(1) L-Glutamate => L-Glutamyl 5-phosphate. ATP + L-Glutamate <=> ADP + L-Glutamyl 5-phosphate (R00239, EC 2.7.2.11). Catalysed by glutamate 5-kinase: ECNIH2_05365.
(2) L-Glutamyl 5-phosphate => L-Glutamate 5-semialdehyde. L-Glutamate 5-semialdehyde + Orthophosphate + NADP+ <=> L-Glutamyl 5-phosphate + NADPH + H+ (R03313, EC 1.2.1.41). Catalysed by glutamate-5-semialdehyde dehydrogenase: ECNIH2_05370.
(3) L-Glutamate 5-semialdehyde => (S)-1-Pyrroline-5-carboxylate. L-Glutamate 5-semialdehyde <=> (S)-1-Pyrroline-5-carboxylate + H2O (R03314). Non-enzymatic.
(4) (S)-1-Pyrroline-5-carboxylate => L-Proline. L-Proline + NADP+ <=> (S)-1-Pyrroline-5-carboxylate + NADPH + H+ (R01251, EC 1.5.1.2). Catalysed by pyrroline-5-carboxylate reductase: ECNIH2_05590.

Arginine biosynthesis, ornithine => arginine (module M00844, complete in this genome)
(1) Carbamoyl phosphate + L-Ornithine => L-Citrulline. Carbamoyl phosphate + L-Ornithine <=> Orthophosphate + L-Citrulline (R01398, EC 2.1.3.3). Catalysed by ornithine carbamoyltransferase: ECNIH2_03505, ECNIH2_03560.
(2) L-Citrulline + L-Aspartate => N-(L-Arginino)succinate. ATP + L-Citrulline + L-Aspartate <=> AMP + Diphosphate + N-(L-Arginino)succinate (R01954, EC 6.3.4.5). Catalysed by argininosuccinate synthase: ECNIH2_20655.
(3) N-(L-Arginino)succinate => L-Arginine + Fumarate. N-(L-Arginino)succinate <=> Fumarate + L-Arginine (R01086, EC 4.3.2.1). Catalysed by argininosuccinate lyase: ECNIH2_22865.

Cysteine biosynthesis, serine => cysteine (module M00021, complete in this genome)
(1) L-Serine => O-Acetyl-L-serine. L-Serine + Acetyl-CoA <=> O-Acetyl-L-serine + CoA (R00586, EC 2.3.1.30). Catalysed by serine O-acetyltransferase: cysE (ECNIH2_01410).
(2) O-Acetyl-L-serine + Hydrogen sulfide => L-Cysteine. O-Acetyl-L-serine + Hydrogen sulfide <=> L-Cysteine + Acetate (R00897, EC 2.5.1.47). Catalysed by cysteine synthase: ECNIH2_05960, ECNIH2_16450.

Cysteine biosynthesis, homocysteine + serine => cysteine (module M00338, complete in this genome)
(1) L-Serine + L-Homocysteine => L-Cystathionine. L-Serine + L-Homocysteine <=> L-Cystathionine + H2O (R01290, EC 4.2.1.22). Catalysed by cystathionine beta-synthase: ECNIH2_10030.
(2) L-Cystathionine => L-Cysteine. L-Cystathionine + H2O <=> L-Cysteine + Ammonia + 2-Oxobutanoate (R01001, EC 4.4.1.1). Catalysed by cystathionine gamma-lyase: ECNIH2_10025.

Cysteine biosynthesis, methionine => cysteine (module M00609, partly present)
(1) L-Methionine => S-Adenosyl-L-methionine. Orthophosphate + Diphosphate + S-Adenosyl-L-methionine <=> ATP + L-Methionine + H2O (R00177, EC 2.5.1.6). Catalysed by S-adenosylmethionine synthetase: ECNIH2_19040.
(2) S-Adenosyl-L-methionine => S-Adenosyl-L-homocysteine. Reaction R10404. No gene is listed for this step.
(3) S-Adenosyl-L-homocysteine => S-Ribosyl-L-homocysteine. S-Adenosyl-L-homocysteine + H2O <=> S-Ribosyl-L-homocysteine + Adenine (R00194, EC 3.2.2.9). Catalysed by adenosylhomocysteine nucleosidase: ECNIH2_04955.
(4) S-Ribosyl-L-homocysteine => L-Homocysteine. S-Ribosyl-L-homocysteine <=> (S)-4,5-Dihydroxypentane-2,3-dione + L-Homocysteine (R01291, EC 4.4.1.21). Catalysed by S-ribosylhomocysteine lyase: ECNIH2_17830.
(5) L-Homocysteine => L-Cystathionine. Reaction R10305. No gene is listed for this step.
(6) L-Cystathionine => L-Cysteine. Reaction R01001 (ECNIH2_10025), as in step 2 of module M00338.

Isoleucine biosynthesis, pyruvate => 2-oxobutanoate (module M00535, partly present)
(1) Pyruvate => (R)-2-Methylmalate. Reaction R07399. No gene is listed for this step.
(2) (R)-2-Methylmalate => 2-Methylmaleate. (R)-2-Methylmalate <=> 2-Methylmaleate + H2O (R03896, EC 4.2.1.35). Catalysed by 3-isopropylmalate/(R)-2-methylmalate dehydratase large subunit: ECNIH2_04505; 3-isopropylmalate/(R)-2-methylmalate dehydratase small subunit: leuD (ECNIH2_04500).
(3) 2-Methylmaleate => D-erythro-3-Methylmalate. 2-Methylmaleate + H2O <=> D-erythro-3-Methylmalate (R03898, EC 4.2.1.35). Catalysed by 3-isopropylmalate/(R)-2-methylmalate dehydratase large subunit: ECNIH2_04505; 3-isopropylmalate/(R)-2-methylmalate dehydratase small subunit: leuD.
(4) D-erythro-3-Methylmalate => 2-Oxobutanoate. 2-Oxobutanoate + CO2 + NADH + H+ <=> D-erythro-3-Methylmalate + NAD+ (R00994, EC 1.1.1.85). Catalysed by 3-isopropylmalate dehydrogenase: ECNIH2_04510.

Formaldehyde assimilation, ribulose monophosphate pathway (module M00345, partly present)
(1) D-Ribulose 5-phosphate + Formaldehyde <=> D-arabino-Hex-3-ulose 6-phosphate. Reaction R05338. No gene is listed for this step.
(2) D-arabino-Hex-3-ulose 6-phosphate <=> D-Fructose 6-phosphate. Reaction R05339. No gene is listed for this step.
(3) D-Fructose 6-phosphate <=> D-Fructose 1,6-bisphosphate. ATP + D-Fructose 6-phosphate <=> ADP + D-Fructose 1,6-bisphosphate (R00756, EC 2.7.1.11). Catalysed by 6-phosphofructokinase 1: ECNIH2_23030; 6-phosphofructokinase 2: ECNIH2_09750.
(4) D-Fructose 1,6-bisphosphate <=> D-Glyceraldehyde 3-phosphate. D-Fructose 1,6-bisphosphate <=> Glycerone phosphate + D-Glyceraldehyde 3-phosphate (R01068, EC 4.1.2.13). Catalysed by fructose-bisphosphate aldolase, class II: ECNIH2_02625, ECNIH2_18925; fructose-bisphosphate aldolase, class I: ECNIH2_15355.

Further reactions
- N-Acetyl-L-citrulline => L-Citrulline. N-Acetyl-L-citrulline + H2O <=> Acetate + L-Citrulline (R09107, EC 3.5.1.16). Catalysed by acetylornithine deacetylase: ECNIH2_22880.
- L-Threonine => 2-Oxobutanoate. L-Threonine <=> 2-Oxobutanoate + Ammonia (R00996, EC 4.3.1.19). Catalysed by threonine dehydratase: ECNIH2_20430, ECNIH2_22755.
- O-Phospho-L-homoserine => L-Threonine. O-Phospho-L-homoserine + H2O <=> L-Threonine + Orthophosphate (R01466, EC 4.2.3.1). Catalysed by threonine synthase: ECNIH2_04220.
- Prephenate => L-Arogenate. Oxaloacetate + L-Arogenate <=> L-Aspartate + Prephenate (R01731, EC 2.6.1.57). Catalysed by aromatic-amino-acid transaminase: ECNIH2_02490.
- L-Arogenate => L-Phenylalanine. L-Arogenate <=> L-Phenylalanine + H2O + CO2 (R00691, EC 4.2.1.51). Catalysed by chorismate mutase / prephenate dehydratase: pheA.
- D-Ribose 5-phosphate => 5-Phospho-alpha-D-ribose 1-diphosphate. ATP + D-Ribose 5-phosphate <=> AMP + 5-Phospho-alpha-D-ribose 1-diphosphate (R01049, EC 2.7.6.1). Catalysed by ribose-phosphate pyrophosphokinase: ECNIH2_12915.
- L-Aspartate 4-semialdehyde => L-2,4-Diaminobutanoate. L-Glutamate + L-Aspartate 4-semialdehyde <=> 2-Oxoglutarate + L-2,4-Diaminobutanoate (R06977, EC 2.6.1.76). Catalysed by diaminobutyrate-2-oxoglutarate transaminase: ECNIH2_15400.
- 3-Methyl-2-oxobutanoic acid => alpha-Isopropylmalate. alpha-Isopropylmalate + CoA <=> Acetyl-CoA + 3-Methyl-2-oxobutanoic acid + H2O (R01213, EC 2.3.3.13). Catalysed by 2-isopropylmalate synthase: ECNIH2_04515, ECNIH2_17820.
- alpha-Isopropylmalate => (2R,3S)-3-Isopropylmalate. (2R,3S)-3-Isopropylmalate <=> alpha-Isopropylmalate (R10170, EC 4.2.1.33). Catalysed by 3-isopropylmalate/(R)-2-methylmalate dehydratase large subunit: ECNIH2_04505; 3-isopropylmalate/(R)-2-methylmalate dehydratase small subunit: leuD.
- (2R,3S)-3-Isopropylmalate => 4-Methyl-2-oxopentanoate. (2R,3S)-3-Isopropylmalate + NAD+ <=> 4-Methyl-2-oxopentanoate + CO2 + NADH + H+ (R10052, EC 1.1.1.85). Catalysed by 3-isopropylmalate dehydrogenase: ECNIH2_04510.
- L-Aspartate <=> Oxaloacetate. L-Aspartate + 2-Oxoglutarate <=> Oxaloacetate + L-Glutamate (R00355, EC 2.6.1.1). Catalysed by aspartate aminotransferase: ECNIH2_08510.
- L-Aspartate => L-Asparagine. ATP + L-Aspartate + Ammonia <=> AMP + Diphosphate + L-Asparagine (R00483, EC 6.3.1.1). Catalysed by aspartate--ammonia ligase: ECNIH2_00060.
- L-Aspartate => L-Asparagine. ATP + L-Aspartate + L-Glutamine + H2O <=> AMP + Diphosphate + L-Asparagine + L-Glutamate (R00578, EC 6.3.5.4). Catalysed by asparagine synthase (glutamine-hydrolysing): asnB (ECNIH2_07125).
- L-Glutamate => L-Glutamine. ATP + L-Glutamate + Ammonia <=> ADP + Orthophosphate + L-Glutamine (R00253, EC 6.3.1.2). Catalysed by glutamine synthetase: glnA (ECNIH2_23300).
- L-Glutamine => L-Glutamate. 2 L-Glutamate + NADP+ <=> L-Glutamine + 2-Oxoglutarate + NADPH + H+ (R00114, EC 1.4.1.13). Catalysed by glutamate synthase (NADPH) large chain: gltB (ECNIH2_20900); glutamate synthase (NADPH) small chain: ECNIH2_20905.
- L-Threonine <=> Glycine. L-Threonine <=> Glycine + Acetaldehyde (R00751, EC 4.1.2.48). Catalysed by threonine aldolase: ECNIH2_08235.
- Glycine <=> L-Serine. 5,10-Methylenetetrahydrofolate + Glycine + H2O <=> Tetrahydrofolate + L-Serine (R00945, EC 2.1.2.1). Catalysed by glycine hydroxymethyltransferase: ECNIH2_17020.
- L-Serine => Pyruvate. L-Serine <=> Pyruvate + Ammonia (R00220, EC 4.3.1.17, 4.3.1.19). Catalysed by L-serine dehydratase: ECNIH2_13245, ECNIH2_18340; threonine dehydratase: ECNIH2_20430, ECNIH2_22755.
- 2-Oxoglutarate <=> L-Glutamate. L-Alanine + 2-Oxoglutarate <=> Pyruvate + L-Glutamate (R00258, EC 2.6.1.2). Catalysed by alanine-synthesizing transaminase: ECNIH2_16025.
- (S)-1-Pyrroline-5-carboxylate => L-Proline. L-Proline + NAD+ <=> (S)-1-Pyrroline-5-carboxylate + NADH + H+ (R01248, EC 1.5.1.2). Catalysed by pyrroline-5-carboxylate reductase: ECNIH2_05590.
- O-Phospho-L-serine => L-Cysteine. O-Phospho-L-serine + Hydrogen sulfide <=> L-Cysteine + Orthophosphate (R07274, EC 2.5.1.47). Catalysed by cysteine synthase: ECNIH2_05960, ECNIH2_16450.
- O-Acetyl-L-serine => S-Sulfo-L-cysteine. O-Acetyl-L-serine + Thiosulfate <=> S-Sulfo-L-cysteine + Acetate (R03132, EC 2.5.1.144). Catalysed by S-sulfo-L-cysteine synthase (O-acetyl-L-serine-dependent): cysM (ECNIH2_16475).
- L-Histidinol => L-Histidine. L-Histidinol + 2 NAD+ + H2O <=> L-Histidine + 2 NADH + 2 H+ (R01158, EC 1.1.1.23). Catalysed by histidinol dehydrogenase: hisD.
- L-Leucine <=> 4-Methyl-2-oxopentanoate. L-Leucine + 2-Oxoglutarate <=> 4-Methyl-2-oxopentanoate + L-Glutamate (R01090, EC 2.6.1.42). Catalysed by branched-chain amino acid aminotransferase: ECNIH2_22765.

Modules complete in this genome
- Valine/isoleucine biosynthesis, pyruvate => valine / 2-oxobutanoate => isoleucine (M00019)
- Serine biosynthesis, glycerate-3P => serine (M00020)
- Cysteine biosynthesis, serine => cysteine (M00021)
- Shikimate pathway, phosphoenolpyruvate + erythrose-4P => chorismate (M00022)
- Tryptophan biosynthesis, chorismate => tryptophan (M00023)
- Phenylalanine biosynthesis, chorismate => phenylpyruvate => phenylalanine (M00024)
- Tyrosine biosynthesis, chorismate => HPP => tyrosine (M00025)
- Histidine biosynthesis, PRPP => histidine (M00026)
- Ornithine biosynthesis, glutamate => ornithine (M00028)
- Cysteine biosynthesis, homocysteine + serine => cysteine (M00338)
- Citrate cycle, first carbon oxidation, oxaloacetate => 2-oxoglutarate (M00010)
- Glycolysis, core module involving three-carbon compounds (M00002)
- PRPP biosynthesis, ribose-5P => PRPP (M00005)
- Pentose phosphate pathway, non-oxidative phase, fructose-6P => ribose-5P (M00007)
- Proline biosynthesis, glutamate => proline (M00015)
- Lysine biosynthesis, succinyl-DAP pathway, aspartate => lysine (M00016)
- Methionine biosynthesis, aspartate => homoserine => methionine (M00017)
- Threonine biosynthesis, aspartate => homoserine => threonine (M00018)
- Isoleucine biosynthesis, threonine => 2-oxobutanoate => isoleucine (M00570)
- Leucine biosynthesis, 2-oxoisovalerate => 2-oxoisocaproate (M00432)
- Arginine biosynthesis, ornithine => arginine (M00844)
